Pathway: beta-Lactam resistance - Arthrobacter sp. 24S4-2
KEGG pathway artz01501
Organism: Arthrobacter sp. 24S4-2 (Prokaryotes > Bacteria > Actinomycetota > Arthrobacter)
The steps and any description are KEGG's general ones. This genome's genes are matched to them by orthology.
Only part of this genome's gene assignments is listed here.
Class: Human Diseases > Drug resistance: antimicrobial

The beta-lactam antibiotics are the most widely used group of antibiotics, which exert their effect by interfering with the structural crosslinking of peptidoglycans in bacterial cell walls. Over the past decades, a rapid increase in the number of beta-lactam-resistant clinical isolates is observed. Bacterial resistance to beta-lactam antibiotics can be achieved by any of the following strategies: producing inactivating enzymes called beta-lactamases, altering the beta-lactam targets of penicillin-binding proteins (PBPs), reducing transport of beta-lactams into the periplasmic space via changes in porins, and using the mechanisms for exclusion of beta-lactams by way of efflux pumps. Resistance may result from intrinsic properties of organisms, through gene mutations, and through plasmid- and transposon-specified genes.

## Interactions and regulation (reference wiring, genes placed by orthology)
- Key: -> activation, -| inhibition, => induced expression, =| repressed expression, --- binding, -+- dissociation, ..> indirect effect, -/- lost interaction, ... state change.
- beta-Lactam antibiotics -> FCN77_09065 [blaR1]

## Genes
- FCN77_09065: M56 family metallopeptidase [K02172]
